Exchange and demand reactions in Lactobacillus animalis KCTC 3501 DSM 20602
Subsystem of EMBL GEMs Lactobacillus animalis KCTC 3501 DSM 20602, a genome-scale metabolic model of Lactobacillus animalis KCTC 3501 DSM 20602. It holds 122 reactions.

Boundary reactions, extracellular space, both ways: D-Glucose; H2O; H+; 2 Hydroxymethyl phenol; 2-Phosphoglycolate; L-Leucine; 4-Aminobenzoate; L-Alanine; Chloride; L-alanine-D-glutamate-meso-2,6-diaminoheptanedioate-D-alanine; Dextrin; L-Arabinose; L Arabinitol; 4-Aminobutanoate; Acetaldehyde; Choline; N-Acetylmuramate; Phosphate; Riboflavin; Ammonium; D-Alanyl-D-alanine; L-Cysteine; D-Alanine; Glycine; L-Serine; L-Arginine; AMP; Cys-Gly; Maltose; N-Acetyl-D-glucosamine(anhydrous)N-Acetylmuramic acid; D Arabinose; Fe3+; Arbutin; L-Lysine; Ornithine; L-Aspartate; L-Phenylalanine; Potassium; L-Proline; Beta-Alanine; Cellobiose; Methanol; Alpha Methyl D glucoside; Beta Methylglucoside; Butanesulfonate; Benzoate; Calcium; Choline sulfate; L-Citrulline; Magnesium; Mn2+; Co2+; Zinc; Succinate; CO2; Coenzyme A; Cu2+; O2; L-Glutamate; Cytidine; Diacetyl; Deoxyribose; D-Serine; Ethanolamine; Fe2+; Folate; D-Fructose; D-Galactose; D-Glucosamine; D-Glucuronate; D-Glyceraldehyde; Glycine betaine; Glycolate; Glycerol; Guanine; Hydrogen sulfide; L-Histidine; Hydroquinone; Hypoxanthine; L-Isoleucine; Myo-Inositol; Lactose; Maltoheptaose; Two linked disacharide pentapeptide murein units (uncrosslinked, middle of chain); Two disacharide linked murein units, pentapeptide crosslinked tetrapeptide (A2pm->D-ala) (middle of chain); Two disacharide linked murein units, pentapeptide corsslinked tripeptide (A2pm->A2pm) (middle of chain); Three linked disacharide pentapeptide murein units (uncrosslinked, middle of chain); Three disacharide linked murein units (pentapeptide crosslinked tetrapeptide (A2pm->D-ala) tetrapeptide corsslinked tetrapeptide (A2pm->D-ala)) (middle of chain); Melibiose; L-Methionine; L Methionine S oxide; L methionine R oxide; Undecaprenyl-diphospho-N-acetylmuramoyl-(N-acetylglucosamine)-L-ala-D-glu-meso-2,6-diaminopimeloyl-D-ala-D-ala; Undecaprenyl diphosphate; NMN; Nitrite; Nitrate; Uridine; Phthiocerol dimycocerosate A (Mtb); (R)-Pantothenate; Putrescine; Urate; L-Tryptophan; L-Valine; Raffinose; Spermidine; Urea; D-Ribose; Salicin; D-Sorbitol; Shikimate; Sulfur; Sucrose; L-tartrate; Thiamin; Thymidine; Undecaprenyl phosphate; Uracil; Xanthine.

Boundary reactions, cytosol, leaves the system: 5'-deoxyribose; Lipoate (protein bound); (2R,4S)-2-methyl-2,3,3,4-tetrahydroxytetrahydrofuran.